One subsystem of PlantCoreMetabolism v1.3.0 (Toepfer-Lab/cobramod), a genome-scale metabolic model of an organism or community that the file does not name: 3 reactions.

- 0.4 H+ [plastid] + Formate [plastid] + Tetrahydrofolate [plastid] + 0.9 ATP [plastid] + 0.1 aATP [plastid] -> 0.2 aADP [plastid] + 0.3 aPi [cytoplasm] + 0.7 Pi [cytoplasm] + 0.8 ADP [plastid] + 10-FORMYL-THF [plastid]. FORMATETHFLIG-RXN:Formate--tetrahydrofolate ligase (EC 6.3.4.3), no gene assigned.
- NADP + METHYLENE-THF -> NADPH + 5-10-METHENYL-THF in the cytoplasm. METHYLENETHFDEHYDROG-NADP-RXN:Methylenetetrahydrofolate dehydrogenase (NADP+) (EC 1.5.1.5), no gene assigned.
- 5-10-METHENYL-THF + H2O -> H+ + 10-FORMYL-THF in the cytoplasm. METHENYLTHFCYCLOHYDRO-RXN:Methenyltetrahydrofolate cyclohydrolase (EC 3.5.4.9), no gene assigned.

Subsystem: formaldehydeoxidationV(tetrahydrofolatepathway)